Butanoate metabolism in Fervidobacterium pennivorans DSM 9078
Subsystem of KBase model GCF_000235405.2, a genome-scale metabolic model of Fervidobacterium pennivorans DSM 9078. It holds 3 reactions and 4 genes.
The model file names no subsystems; reactions are grouped by the subsystem or pathway that their identifiers have in BiGG, VMH, KEGG or MetaCyc, so a group may be only a fragment of its pathway.

1. rxn02527, EC 1.1.1.-
   NADH + H+ + Butanal <-> NAD + n-Butanol  (cytosol)
   Genes: FERPE_RS09625

2. Acetoacetate:CoA ligase (AMP-forming), EC 6.2.1.16
   ATP + CoA + Acetoacetate -> PPi + AMP + H+ + Acetoacetyl-CoA  (cytosol)
   Genes: FERPE_RS00540

3. ATP:butanoate 1-phosphotransferase, EC 2.7.2.7
   ATP + Butyrate <-> ADP + Butanoylphosphate  (cytosol)
   Genes: FERPE_RS01690 and FERPE_RS01700